m9-EX_glcr_e:10.0-EX_leu__L_e:10.0Context_Model (extrevaro/e-merlin): Exchange and demand reactions
Organism: Escherichia coli str. K-12 substr. MG1655
41 reactions.

Boundary reactions, extracellular space, both ways: CO2; Co2+; D-Glucose; D-Glucarate; Reduced glutathione; H+; H2O; Potassium; L-Leucine; Copper; Adenine; L-Methionine; Magnesium; L-Arginine; Manganese; Molybdate; Ammonium; Calcium; Cytidine; Cob(I)alamin; Nickel; Chloride; Phosphate; Zinc; D-Ribose; D-Sorbitol; Sulfate; Fe2+; Iron (Fe3+).

Boundary reactions, extracellular space, leaves the system: Glycolate C2H3O3; 5-Methylthio-D-ribose; Acetate; Agmatine; Methanol; L-Cysteine; Cys Gly C5H10N2O3S; Succinate; Ethanol; Uracil; Urea CH4N2O; Formate.